NAD metabolism in Cutibacterium acnes SK187
Subsystem of AGORA2 Cutibacterium acnes SK187, a genome-scale metabolic model of Cutibacterium acnes SK187, version 2.01. It holds 17 reactions and 23 genes.

1. NAD Kinase, EC 2.7.1.23
   ATP + NAD+ → ADP + H+ + NADP+  (cytosol)
   Genes: HMPREF1034_RS04255

2. NAD kinase (dTTP), EC 2.7.1.23
   dTTP + NAD+ → dTDP + H+ + NADP+  (cytosol)
   Genes: HMPREF1034_RS04255

3. NADP phosphatase, EC 3.1.3.-, 3.1.3.1, 3.1.3.2
   H2O + NADP+ → NAD+ + phosphate  (cytosol)
   Genes: WP_032496928.1

4. nicotinamide-nucleotide adenylyltransferase, EC 2.7.7.1, 2.7.7.18
   ATP + H+ + NMN → NAD+ + Diphosphate  (cytosol)
   Genes: (HMPREF1034_RS07235 or WP_002517636.1) or HMPREF1034_RS01145

5. NMN phosphatase, EC 3.1.3.2
   ADP + H+ + NMN → ATP + N-Ribosylnicotinamide  (cytosol)
   Genes: HMPREF1034_RS00380

6. Purine-Nucleoside Phosphorylase, EC 2.4.2.-, 2.4.2.1
   phosphate + N-Ribosylnicotinamide ⇌ H+ + Nicotinamide + alpha-D-Ribose 1-phosphate  (cytosol)
   Genes: HMPREF1034_RS07125 or WP_002519602.1

7. nicotinamidase, EC 3.5.1.19
   H2O + Nicotinamide → Nicotinate + Ammonium  (cytosol)
   Genes: HMPREF1034_RS06115 or WP_002515543.1

8. NAPRTase, EC 2.4.2.11
   H+ + Nicotinate + 5-Phospho-alpha-D-ribose 1-diphosphate → Nicotinate D-ribonucleotide + Diphosphate  (cytosol)
   Genes: HMPREF1034_RS07300 or WP_002517652.1

9. Nicotinate-Nucleotide Adenylyltransferase, EC 2.7.7.1, 2.7.7.18
   ATP + H+ + Nicotinate D-ribonucleotide → Deamino-NAD+ + Diphosphate  (cytosol)
   Genes: 686659.3.1940_4.peg

10. NAD synthase (nh3), EC 6.3.1.5, 6.3.5.1
   ATP + Deamino-NAD+ + Ammonium → AMP + H+ + NAD+ + Diphosphate  (cytosol)
   Genes: 686659.3.1571.peg

11. NAD Synthase (Glutamine-Hydrolysing), EC 6.3.5.1
   ATP + Deamino-NAD+ + L-glutamine + H2O → AMP + L-glutamate + H+ + NAD+ + Diphosphate  (cytosol)
   Genes: HMPREF1034_RS02995

12. Nicotinate-nucleotide dimethylbenzimidazole phosphoribosyltransferase, EC 2.4.2.21
   5,6-Dimethylbenzimidazole + Nicotinate D-ribonucleotide → N1-(5-Phospho-alpha-D-ribosyl)-5,6-dimethylbenzimidazole + H+ + Nicotinate  (cytosol)
   Genes: WP_002518760.1 or HMPREF1034_RS06305 or HMPREF1034_RS08320

13. nucleotide phosphatase, EC 2.4.2.1
   H+ + Nicotinate + alpha-D-Ribose 1-phosphate ⇌ Nicotinate D-ribonucleoside + phosphate  (cytosol)
   Genes: HMPREF1034_RS07125 or WP_002519602.1

14. Nicotinate D-Ribonucleotide Phosphohydrolase, EC 3.1.3.-, 3.1.3.5
   H2O + Nicotinate D-ribonucleotide → Nicotinate D-ribonucleoside + phosphate  (cytosol)
   Genes: HMPREF1034_RS02570 or HMPREF1034_RS02575

15. Nicotinamide-D-Ribonucleotide Amidohydrolase, EC 3.5.1.42
   H2O + NMN ⇌ Ammonium + Nicotinate D-ribonucleotide  (cytosol)
   Genes: WP_002518418.1

16. NAD(P) transhydrogenase (B-specific), EC 1.6.1.1
   NAD+ + NADPH ⇌ NADH + NADP+  (cytosol)
   Genes: HMPREF1034_RS03340 or HMPREF1034_RS03345

17. NAD(P) transhydrogenase, EC 1.6.1.1
   2 H+ [extracellular space] + NADH [cytosol] + NADP+ [cytosol] → 2 H+ [cytosol] + NAD+ [cytosol] + NADPH [cytosol]
   Genes: HMPREF1034_RS03345 and HMPREF1034_RS03340

Genes: HMPREF1034_RS04255, WP_032496928.1, 686659.3.1571.peg, HMPREF1034_RS02995, HMPREF1034_RS07300, WP_002517652.1, HMPREF1034_RS07235, WP_002517636.1, HMPREF1034_RS01145, HMPREF1034_RS00380, HMPREF1034_RS06115, WP_002515543.1, 686659.3.1940_4.peg, WP_002518760.1, HMPREF1034_RS06305, HMPREF1034_RS08320, HMPREF1034_RS07125, WP_002519602.1, HMPREF1034_RS02570, HMPREF1034_RS02575, HMPREF1034_RS03340, HMPREF1034_RS03345, WP_002518418.1